GCA_000026225.1 (dienerlab/2026_strain_course): 4-hydroxyphenylpyruvate biosynthesis
Organism: an organism or community that the file does not name
12 reactions and 3 genes.

1. methionine aminotransferase (rxn11208_c0), EC 2.6.1.1, 2.6.1.57, 2.6.1.5, 2.6.1.27
   L-Tyrosine + 4-methylthio 2-oxobutyrate <-> L-Methionine + p-hydroxyphenylpyruvate  (cytosol)
   Genes: CU928158_2_3919 or CU928158_2_997

2. 2-keto-4-methylthiobutyrate transamination (rxn05108_c0), EC 2.6.1.1, 2.6.1.57, 2.6.1.27
   L-Glutamate + 4-methylthio 2-oxobutyrate <-> 2-Oxoglutarate + L-Methionine  (cytosol)
   Genes: CU928158_2_3543 or CU928158_2_3919 or CU928158_2_997
   KEGG R07396; MetaNetX MNXR95923

3. L-Aspartate:2-oxoglutarate aminotransferase (rxn00260_c0), EC 2.6.1.1, 2.6.1.57, 2.6.1.27
   2-Oxoglutarate + L-Aspartate <-> L-Glutamate + Oxaloacetate  (cytosol)
   Genes: CU928158_2_3543 or CU928158_2_3919 or CU928158_2_997
   KEGG R00355; MetaNetX MNXR96079

4. L-Tryptophan:2-oxoglutarate aminotransferase (rxn00483_c0), EC 2.6.1.1, 2.6.1.57, 2.6.1.27
   2-Oxoglutarate + L-Tryptophan <-> L-Glutamate + Indolepyruvate  (cytosol)
   Genes: CU928158_2_3543 or CU928158_2_3919 or CU928158_2_997
   KEGG R00684; MetaNetX MNXR104947

5. L-Phenylalanine:2-oxoglutarate aminotransferase (rxn00493_c0), EC 2.6.1.1, 2.6.1.57, 2.6.1.27
   2-Oxoglutarate + L-Phenylalanine <-> L-Glutamate + Phenylpyruvate  (cytosol)
   Genes: CU928158_2_3543 or CU928158_2_3919 or CU928158_2_997
   MetaNetX MNXR102631

6. L-Tyrosine:2-oxoglutarate aminotransferase (rxn00527_c0), EC 2.6.1.1, 2.6.1.57, 2.6.1.27
   2-Oxoglutarate + L-Tyrosine <-> L-Glutamate + p-hydroxyphenylpyruvate  (cytosol)
   Genes: CU928158_2_3543 or CU928158_2_3919 or CU928158_2_997
   KEGG R00734; MetaNetX MNXR105000

7. L-Cysteine:2-oxoglutarate aminotransferase (rxn00647_c0), EC 2.6.1.1, 2.6.1.57, 2.6.1.27
   2-Oxoglutarate + L-Cysteine <-> L-Glutamate + Mercaptopyruvate  (cytosol)
   Genes: CU928158_2_3543 or CU928158_2_3919 or CU928158_2_997
   KEGG R00895, R00896; MetaNetX MNXR96990

8. L-Cysteate:2-oxoglutarate aminotransferase (rxn01757_c0), EC 2.6.1.1, 2.6.1.57, 2.6.1.27
   2-Oxoglutarate + L-Cysteate <-> L-Glutamate + 3-Sulfopyruvate  (cytosol)
   Genes: CU928158_2_3543 or CU928158_2_3919 or CU928158_2_997
   KEGG R02433; MetaNetX MNXR95161

9. 3-Sulfino-L-alanine:2-oxoglutarate aminotransferase (rxn01906_c0), EC 2.6.1.1, 2.6.1.57, 2.6.1.27
   2-Oxoglutarate + 3-Sulfinoalanine <-> L-Glutamate + 3-Sulfinopyruvate  (cytosol)
   Genes: CU928158_2_3543 or CU928158_2_3919 or CU928158_2_997
   KEGG R02619; MetaNetX MNXR107620

10. 5-Hydroxy-L-tryptophan:2-oxoglutarate aminotransferase (rxn01947_c0), EC 2.6.1.1, 2.6.1.57, 2.6.1.27
   2-Oxoglutarate + 5-Hydroxy-L-tryptophan <-> L-Glutamate + 5-Hydroxyindolepyruvate  (cytosol)
   Genes: CU928158_2_3543 or CU928158_2_3919 or CU928158_2_997
   MetaNetX MNXR107675

11. L-erythro-4-Hydroxyglutamate:2-oxoglutarate aminotransferase (rxn15507_c0), EC 2.6.1.1, 2.6.1.57, 2.6.1.27
   2-Oxoglutarate + (2S,4R)-2-amino-4-hydroxypentanedioate <-> L-Glutamate + (2R)-2-hydroxy-4-oxopentanedioate  (cytosol)
   Genes: CU928158_2_3543 or CU928158_2_3919 or CU928158_2_997

12. L-arogenate:2-oxoglutarate aminotransferase (rxn01270_c0), EC 2.6.1.1, 2.6.1.57, 2.6.1.27
   Oxaloacetate + Pretyrosine <-> L-Aspartate + Prephenate  (cytosol)
   Genes: CU928158_2_3543 or CU928158_2_3919 or CU928158_2_997
   KEGG R01731; MetaNetX MNXR107146